Vitamin B6 metabolism in an organism or community that the file does not name
Subsystem of Pseudomonas_E_qingdaonensis_S29_bc29_testmultiplegenomes (TheMEMOLab/SalmonMicrobialGenomeAtlas_SMGA), a genome-scale metabolic model of an organism or community that the file does not name. It holds 11 reactions and 11 genes.
The model file names no subsystems; reactions are grouped by the subsystem or pathway that their identifiers have in BiGG, VMH, KEGG or MetaCyc, so a group may be only a fragment of its pathway.

reaction | equation | compartment | EC | gene rule | PMID
R_rxn00124: ATP pyridoxal 5 phosphotransferase | ATP + Pyridoxal → H+ + ADP + Pyridoxal 5'-phosphate | cytosol | 2.7.1.35 | Pseudomonas_E_qingdaonensis_S29_bc29__testmultiplegenomes.RAST.CDS.4908 | -
R_rxn01331: D erythrose 4 phosphate NAD plus oxidoreductase | H2O + NAD+ + D-Erythrose 4-phosphate → 2 H+ + NADH + 4-Phospho-D-erythronate | cytosol | 1.2.1.72 | Pseudomonas_E_qingdaonensis_S29_bc29__testmultiplegenomes.RAST.CDS.4274 or Pseudomonas_E_qingdaonensis_S29_bc29__testmultiplegenomes.RAST.CDS.4275 | -
R_rxn02939: 4 phospho D erythronate NAD plus 2 oxidoreductase | NAD+ + 4-Phospho-D-erythronate ⇌ H+ + NADH + 2-Oxo-3-hydroxy-4-phosphobutanoate | cytosol | 1.1.1.290 | Pseudomonas_E_qingdaonensis_S29_bc29__testmultiplegenomes.RAST.CDS.565 or Pseudomonas_E_qingdaonensis_S29_bc29__testmultiplegenomes.RAST.CDS.566 | -
R_rxn03445: O Phospho 4 hydroxy L threonine 2 oxoglutarate aminotransferase | 2-Oxoglutarate + O-Phospho-4-hydroxy-L-threonine ⇌ L-Glutamate + 2-Oxo-3-hydroxy-4-phosphobutanoate | cytosol | 2.6.1.52 | Pseudomonas_E_qingdaonensis_S29_bc29__testmultiplegenomes.RAST.CDS.286 or Pseudomonas_E_qingdaonensis_S29_bc29__testmultiplegenomes.RAST.CDS.287 | -
R_rxn01396: ATP pyridoxine 5 phosphotransferase | ATP + Pyridoxine → H+ + ADP + Pyridoxine 5'-phosphate | cytosol | 2.7.1.-, 2.7.1.35 | Pseudomonas_E_qingdaonensis_S29_bc29__testmultiplegenomes.RAST.CDS.4908 | -
R_rxn00209: Pyridoxine 5 phosphate oxygen oxidoreductase | O2 + Pyridoxine 5'-phosphate → Hydrogen peroxide + Pyridoxal 5'-phosphate | cytosol | 1.4.3.5 | Pseudomonas_E_qingdaonensis_S29_bc29__testmultiplegenomes.RAST.CDS.70 | -
R_rxn01807: ATP pyridoxal 5 phosphotransferase | ATP + Pyridoxamine → H+ + ADP + Pyridoxamine 5'-phosphate | cytosol | 2.7.1.35 | Pseudomonas_E_qingdaonensis_S29_bc29__testmultiplegenomes.RAST.CDS.4908 | -
R_rxn00208: Pyridoxamine 5 phosphate oxygen oxidoreductase deaminating | H2O + O2 + Pyridoxamine 5'-phosphate → Ammonium + Hydrogen peroxide + Pyridoxal 5'-phosphate | cytosol | 1.4.3.5 | Pseudomonas_E_qingdaonensis_S29_bc29__testmultiplegenomes.RAST.CDS.70 | -
R_rxn03446: O Phospho 4 hydroxy L threonine phospho lyase adding water | H2O + O-Phospho-4-hydroxy-L-threonine → Phosphate + 4-Hydroxy-L-threonine | cytosol | 4.2.3.1 | Pseudomonas_E_qingdaonensis_S29_bc29__testmultiplegenomes.RAST.CDS.3376 | -
R_rxn03951: NAD dependent threonine 4 phosphate dehydrogenase | NAD+ + O-Phospho-4-hydroxy-L-threonine ⇌ H+ + NADH + amopbut_L | cytosol | 1.1.1.262 | Pseudomonas_E_qingdaonensis_S29_bc29__testmultiplegenomes.RAST.CDS.5454 | -
R_rxn04070: pyridoxine 5 phosphate synthase | 1-deoxy-D-xylulose 5-phosphate + 3a2opp → 2 H2O + H+ + Phosphate + Pyridoxine 5'-phosphate | cytosol | 2.6.99.2 | Pseudomonas_E_qingdaonensis_S29_bc29__testmultiplegenomes.RAST.CDS.6241 | -